L-aspartate degradation III (anaerobic) in an organism or community that the file does not name
Subsystem of GCA_025147485.1 (dienerlab/2026_strain_course), a genome-scale metabolic model of an organism or community that the file does not name. It holds 4 reactions and 3 genes.

- ATP + L-Glutamate + NH3 -> H+ + ADP + Phosphate + L-Glutamine in the cytosol. L-Glutamate:ammonia ligase (ADP-forming) (EC 6.3.1.2), encoded by CP102263_1_3132 or CP102263_1_3626.
- L-Aspartate -> NH3 + Fumarate in the cytosol. L-Aspartate ammonia-lyase (EC 3.5.1.38, 3.5.1.1), encoded by CP102263_1_3350.
- ATP + NH3 + Undecaprenyl-diphospho-N-acetylmuramoyl-(N-acetylglucosamine)-L-alanyl-D-glutamyl-L-lysyl-D-alanyl-D-alanine -> H+ + ADP + Phosphate + Undecaprenyl-diphospho-N-acetylmuramoyl-(N-acetylglucosamine)-L-alanyl-D-glutaminyl-L-lysyl-D-alanyl-D-alanine in the cytosol. glutamine synthetase, putative (EC 6.3.1.2), encoded by CP102263_1_3132 or CP102263_1_3626.
- ATP + NH3 + Undecaprenyl-diphospho-N-acetylmuramoyl--N-acetylglucosamine-L-ala-D-glu-meso-2-6-diaminopimeloyl-D-ala-D-ala -> H+ + ADP + Phosphate + Undecaprenyl-diphospho-N-acetylmuramoyl-(N-acetylglucosamine)-L-alanyl-D-glutaminyl-meso-2,6-diaminopimeloyl-D-alanyl-D-alanine in the cytosol. glutamine synthetase, putative (EC 6.3.1.2), encoded by CP102263_1_3132 or CP102263_1_3626.